Pathway: Nucleotide excision repair - Actinomyces sp. oral taxon 897
KEGG pathway acto03420
Organism: Actinomyces sp. oral taxon 897 (Prokaryotes > Bacteria > Actinomycetota > Actinomyces)
Derived from the reference map by orthology, which does not show that the pathway is active here.
Class: Genetic Information Processing > Replication and repair

Genes
- mfd (C3V41_08355): transcription-repair coupling factor [K03723; EC 5.6.2.4]
- C3V41_03445: excinuclease ABC subunit A [K03701]
- C3V41_03730: excinuclease ABC subunit B [K03702]
- C3V41_03400: excinuclease ABC subunit UvrC [K03703]
- C3V41_01190: ATP-dependent DNA helicase PcrA [K03657; EC 5.6.2.4]
- C3V41_12150: ATP-dependent DNA helicase [K03657; EC 5.6.2.4]
- C3V41_12550: DNA ligase (NAD(+)) LigA [K01972; EC 6.5.1.2]
- C3V41_10370: helicase [K10843; EC 5.6.2.4]
